Pathway: Microbial metabolism in diverse environments - Plasmodium vivax
KEGG pathway pvx01120
Organism: Plasmodium vivax (Eukaryotes > Protists > Alveolates > Apicomplexans)
The steps and any description are KEGG's general ones. This genome's genes are matched to them by orthology.
Class: Pathway map

## Pentose phosphate pathway, oxidative phase, glucose-6P => ribulose-5P (module M00006, complete in this genome)
Step 1: beta-D-Glucose 6-phosphate <=> D-Glucono-1,5-lactone 6-phosphate. beta-D-Glucose 6-phosphate + NADP+ <=> D-Glucono-1,5-lactone 6-phosphate + NADPH + H+ (R02736, EC 1.1.1.363, 1.1.1.49). Catalysed by glucose-6-phosphate 1-dehydrogenase: PVX_117790. Alternatively: beta-D-Glucose 6-phosphate + NAD+ <=> D-Glucono-1,5-lactone 6-phosphate + NADH + H+ (R10907, EC 1.1.1.363). Catalysed by glucose-6-phosphate 1-dehydrogenase: PVX_117790.
Step 2: D-Glucono-1,5-lactone 6-phosphate <=> 6-Phospho-D-gluconate. D-Glucono-1,5-lactone 6-phosphate + H2O <=> 6-Phospho-D-gluconate (R02035, EC 3.1.1.31). Catalysed by 6-phosphogluconolactonase: PVX_117790.
Step 3: 6-Phospho-D-gluconate <=> D-Ribulose 5-phosphate. 6-Phospho-D-gluconate + NADP+ <=> D-Ribulose 5-phosphate + CO2 + NADPH + H+ (R01528, EC 1.1.1.44). Catalysed by 6-phosphogluconate dehydrogenase: PVX_117745. Alternatively: 6-Phospho-D-gluconate + NAD+ <=> D-Ribulose 5-phosphate + CO2 + NADH + H+ (R10221, EC 1.1.1.343). Catalysed by 6-phosphogluconate dehydrogenase: PVX_117745.

## Pentose phosphate pathway (Pentose phosphate cycle) (module M00004, partly present)
Step 1: beta-D-Glucose 6-phosphate <=> D-Glucono-1,5-lactone 6-phosphate. Reaction R02736 (PVX_117790), as in step 1 of module M00006. Alternatively: Reaction R10907 (PVX_117790), as in step 1 of module M00006.
Step 2: D-Glucono-1,5-lactone 6-phosphate <=> 6-Phospho-D-gluconate. Reaction R02035 (PVX_117790), as in step 2 of module M00006.
Step 3: 6-Phospho-D-gluconate <=> D-Ribulose 5-phosphate. Reaction R01528 (PVX_117745), as in step 3 of module M00006. Alternatively: Reaction R10221 (PVX_117745), as in step 3 of module M00006.
Step 4: D-Ribulose 5-phosphate <=> D-Xylulose 5-phosphate (R01529, EC 5.1.3.1). Catalysed by ribulose-phosphate 3-epimerase: PVX_123635.
Step 5: From the product of step 3: D-Ribulose 5-phosphate <=> D-Ribose 5-phosphate. D-Ribose 5-phosphate <=> D-Ribulose 5-phosphate (R01056, EC 5.3.1.6). Catalysed by ribose 5-phosphate isomerase A: PVX_080515.
Step 6: D-Ribose 5-phosphate + D-Xylulose 5-phosphate <=> Sedoheptulose 7-phosphate + D-Glyceraldehyde 3-phosphate. Sedoheptulose 7-phosphate + D-Glyceraldehyde 3-phosphate <=> D-Ribose 5-phosphate + D-Xylulose 5-phosphate (R01641, EC 2.2.1.1). Catalysed by transketolase: PVX_113675.
Step 7: Sedoheptulose 7-phosphate + D-Glyceraldehyde 3-phosphate <=> D-Erythrose 4-phosphate + D-Fructose 6-phosphate. Reaction R08575. No gene is listed for this step.
Step 8: D-Erythrose 4-phosphate + D-Xylulose 5-phosphate <=> D-Fructose 6-phosphate + D-Glyceraldehyde 3-phosphate. D-Fructose 6-phosphate + D-Glyceraldehyde 3-phosphate <=> D-Erythrose 4-phosphate + D-Xylulose 5-phosphate (R01067, EC 2.2.1.1). Catalysed by transketolase: PVX_113675.
Step 9: D-Fructose 6-phosphate <=> alpha-D-Glucose 6-phosphate. alpha-D-Glucose 6-phosphate <=> D-Fructose 6-phosphate (R13199, EC 5.3.1.9). Catalysed by glucose-6-phosphate isomerase: PVX_084735.
Step 10: alpha-D-Glucose 6-phosphate <=> beta-D-Glucose 6-phosphate (R02739, EC 5.3.1.9). Catalysed by glucose-6-phosphate isomerase: PVX_084735.

## Reductive pentose phosphate cycle (Calvin cycle) (module M00165, partly present)
Step 1: CO2 + D-Ribulose 1,5-bisphosphate <=> 3-Phospho-D-glycerate. Reaction R00024. No gene is listed for this step.
Step 2: 3-Phospho-D-glycerate <=> 3-Phospho-D-glyceroyl phosphate. ATP + 3-Phospho-D-glycerate <=> ADP + 3-Phospho-D-glyceroyl phosphate (R01512, EC 2.7.2.3). Catalysed by phosphoglycerate kinase: PVX_099535.
Step 3: 3-Phospho-D-glyceroyl phosphate <=> D-Glyceraldehyde 3-phosphate. Reaction R01061 or R01063. No gene is listed for this step.
Step 4: D-Glyceraldehyde 3-phosphate <=> Glycerone phosphate (R01015, EC 5.3.1.1). Catalysed by triosephosphate isomerase (TIM): PVX_095295, PVX_118495.
Step 5: D-Glyceraldehyde 3-phosphate + Glycerone phosphate <=> D-Fructose 1,6-bisphosphate. D-Fructose 1,6-bisphosphate <=> Glycerone phosphate + D-Glyceraldehyde 3-phosphate (R01068, EC 4.1.2.13). Catalysed by fructose-bisphosphate aldolase, class I: PVX_118255.
Step 6: D-Fructose 1,6-bisphosphate <=> D-Fructose 6-phosphate. Reaction R00762. No gene is listed for this step.
Step 7: D-Fructose 6-phosphate + D-Glyceraldehyde 3-phosphate <=> D-Erythrose 4-phosphate + D-Xylulose 5-phosphate. Reaction R01067 (PVX_113675), as in step 8 of module M00004.
Step 8: D-Erythrose 4-phosphate + Glycerone phosphate <=> Sedoheptulose 1,7-bisphosphate. Sedoheptulose 1,7-bisphosphate <=> Glycerone phosphate + D-Erythrose 4-phosphate (R01829, EC 4.1.2.13). Catalysed by fructose-bisphosphate aldolase, class I: PVX_118255.
Step 9: From the product of step 7: D-Erythrose 4-phosphate + D-Fructose 6-phosphate <=> Sedoheptulose 7-phosphate + D-Glyceraldehyde 3-phosphate. Reaction R08575. No gene is listed for this step.
Step 10: From the product of step 8: Sedoheptulose 1,7-bisphosphate <=> Sedoheptulose 7-phosphate. Reaction R01845. No gene is listed for this step.
Step 11: Sedoheptulose 7-phosphate + D-Glyceraldehyde 3-phosphate <=> D-Ribose 5-phosphate + D-Xylulose 5-phosphate. Reaction R01641 (PVX_113675), as in step 6 of module M00004.
Step 12: D-Ribose 5-phosphate <=> D-Ribulose 5-phosphate. Reaction R01056 (PVX_080515), as in step 5 of module M00004.
Step 13: From the product of step 11: D-Xylulose 5-phosphate <=> D-Ribulose 5-phosphate. Reaction R01529 (PVX_123635), as in step 4 of module M00004.
Step 14: D-Ribulose 5-phosphate <=> D-Ribulose 1,5-bisphosphate. Reaction R01523. No gene is listed for this step.

## C4-dicarboxylic acid cycle, phosphoenolpyruvate carboxykinase type (module M00170, partly present)
Step 1: Phosphoenolpyruvate <=> Oxaloacetate. Orthophosphate + Oxaloacetate <=> H2O + Phosphoenolpyruvate + CO2 (R00345, EC 4.1.1.31). Catalysed by phosphoenolpyruvate carboxylase: PVX_085200.
Step 2: Oxaloacetate <=> L-Aspartate. L-Aspartate + 2-Oxoglutarate <=> Oxaloacetate + L-Glutamate (R00355, EC 2.6.1.1). Catalysed by aspartate aminotransferase, mitochondrial: PVX_003655.
Step 3: L-Aspartate <=> Oxaloacetate. Reaction R00355 (PVX_003655), as in step 2 of module M00170.
Step 4: Oxaloacetate <=> Phosphoenolpyruvate. ATP + Oxaloacetate <=> ADP + Phosphoenolpyruvate + CO2 (R00341, EC 4.1.1.49). Catalysed by phosphoenolpyruvate carboxykinase (ATP): PVX_083035.

## Further reactions
  Acetyl-CoA <=> Malonyl-CoA. ATP + Acetyl-CoA + HCO3- <=> ADP + Orthophosphate + Malonyl-CoA (R00742, EC 6.4.1.2). Catalysed by acetyl-CoA carboxylase / biotin carboxylase 1: PVX_116985.
  Succinate <=> Fumarate. Quinone + Succinate <=> Hydroquinone + Fumarate (R02164, EC 1.3.5.1). Catalysed by succinate dehydrogenase (ubiquinone) flavoprotein subunit: PVX_111005; succinate dehydrogenase (ubiquinone) iron-sulfur subunit: PVX_123345.
  Fumarate <=> (S)-Malate. (S)-Malate <=> Fumarate + H2O (R01082, EC 4.2.1.2). Catalysed by fumarate hydratase, class I: PVX_099805.
  Acetoacetyl-CoA <=> Acetyl-CoA. 2 Acetyl-CoA <=> CoA + Acetoacetyl-CoA (R00238, EC 2.3.1.9). Catalysed by acetyl-CoA C-acetyltransferase: PVX_117935.
  2-Oxoglutarate <=> Isocitrate. Isocitrate + NADP+ <=> 2-Oxoglutarate + CO2 + NADPH + H+ (R00267, EC 1.1.1.42). Catalysed by isocitrate dehydrogenase: PVX_083185.
  Isocitrate <=> cis-Aconitate. Isocitrate <=> cis-Aconitate + H2O (R01900, EC 4.2.1.3). Catalysed by aconitate hydratase: PVX_083005.
  cis-Aconitate <=> Citrate. Citrate <=> cis-Aconitate + H2O (R01325, EC 4.2.1.3). Catalysed by aconitate hydratase: PVX_083005.
  Oxaloacetate + Acetyl-CoA <=> Citrate. Citrate + CoA <=> Acetyl-CoA + H2O + Oxaloacetate (R00351, EC 2.3.3.1). Catalysed by citrate synthase: PVX_111595, PVX_210290, PVX_211290, PVX_223290, PVX_224290, PVX_225290, PVX_226290, PVX_228290.
  Isocitrate <=> Oxalosuccinate. Isocitrate + NADP+ <=> Oxalosuccinate + NADPH + H+ (R01899, EC 1.1.1.42). Catalysed by isocitrate dehydrogenase: PVX_083185.
  Oxalosuccinate <=> 2-Oxoglutarate. Oxalosuccinate <=> 2-Oxoglutarate + CO2 (R00268, EC 1.1.1.42). Catalysed by isocitrate dehydrogenase: PVX_083185.
  2-Oxoglutarate <=> L-Glutamate. L-Glutamate + NADP+ + H2O <=> 2-Oxoglutarate + Ammonia + NADPH + H+ (R00248, EC 1.4.1.4). Catalysed by glutamate dehydrogenase (NADP+): PVX_085005, PVX_085625.
  Glycine <=> L-Serine. 5,10-Methylenetetrahydrofolate + Glycine + H2O <=> Tetrahydrofolate + L-Serine (R00945, EC 2.1.2.1). Catalysed by glycine hydroxymethyltransferase: PVX_100730.
  2-Phospho-D-glycerate <=> Phosphoenolpyruvate. 2-Phospho-D-glycerate <=> Phosphoenolpyruvate + H2O (R00658, EC 4.2.1.11). Catalysed by enolase 1/2/3: PVX_095015.
  Acetate <=> Acetyl-CoA. ATP + Acetate + CoA <=> AMP + Diphosphate + Acetyl-CoA (R00235, EC 6.2.1.1). Catalysed by acetyl-CoA synthetase: PVX_114495.
  D-Fructose 6-phosphate <=> D-Fructose 1,6-bisphosphate. ATP + D-Fructose 6-phosphate <=> ADP + D-Fructose 1,6-bisphosphate (R00756, EC 2.7.1.11). Catalysed by 6-phosphofructokinase: PVX_099200.
  (S)-Malate <=> Oxaloacetate. (S)-Malate + Quinone <=> Oxaloacetate + Hydroquinone (R00361, EC 1.1.5.4). Catalysed by malate dehydrogenase (quinone): PVX_113980.
  Succinate <=> Succinyl-CoA. ITP + Succinate + CoA <=> IDP + Orthophosphate + Succinyl-CoA (R00727, EC 6.2.1.4). Catalysed by succinyl-CoA synthetase alpha subunit: PVX_091100; succinyl-CoA synthetase beta subunit: PVX_084960.
  Pyruvate <=> Phosphoenolpyruvate. ATP + Pyruvate <=> ADP + Phosphoenolpyruvate (R00200, EC 2.7.1.40). Catalysed by pyruvate kinase: PVX_110905, PVX_114445.
  Pyruvate <=> Acetyl-CoA. Pyruvate + CoA + NAD+ <=> Acetyl-CoA + CO2 + NADH + H+ (R00209, EC 1.2.1.104). Catalysed by pyruvate dehydrogenase E1 component subunit alpha: PVX_091840; pyruvate dehydrogenase E1 component subunit beta: PVX_118170; dihydrolipoyl dehydrogenase: PVX_089610, PVX_100555; pyruvate dehydrogenase E2 component (dihydrolipoyllysine-residue acetyltransferase): PVX_001900.
  L-Glutamate <=> L-Glutamine. 2 L-Glutamate + NAD+ <=> L-Glutamine + 2-Oxoglutarate + NADH + H+ (R00093, EC 1.4.1.14). Catalysed by glutamate synthase (NADH): PVX_084770.
  L-Glutamate <=> 2-Oxoglutarate. L-Glutamate + NAD+ + H2O <=> 2-Oxoglutarate + Ammonia + NADH + H+ (R00243, EC 1.4.1.2). Catalysed by glutamate dehydrogenase: PVX_093640.
  2-Oxoglutarate <=> Succinyl-CoA. 2-Oxoglutarate + CoA + NAD+ <=> Succinyl-CoA + CO2 + NADH + H+ (R08549, EC 1.2.1.105). Catalysed by 2-oxoglutarate dehydrogenase E1 component: PVX_089325; dihydrolipoyl dehydrogenase: PVX_089610, PVX_100555; 2-oxoglutarate dehydrogenase E2 component (dihydrolipoamide succinyltransferase): PVX_122850.
  L-Glutamate <=> L-Glutamyl-tRNA(Glu). tRNA(Glu) + L-Glutamate + ATP <=> L-Glutamyl-tRNA(Glu) + Diphosphate + AMP (R05578, EC 6.1.1.17). Catalysed by glutamyl-tRNA synthetase: PVX_083355, PVX_114835.
  5-Aminolevulinate <=> Porphobilinogen. 2 5-Aminolevulinate <=> Porphobilinogen + 2 H2O (R00036, EC 4.2.1.24). Catalysed by porphobilinogen synthase: PVX_118480.
  Porphobilinogen <=> Hydroxymethylbilane. 4 Porphobilinogen + H2O <=> Hydroxymethylbilane + 4 Ammonia (R00084, EC 2.5.1.61). Catalysed by hydroxymethylbilane synthase: PVX_084510.
  D-Ribose 5-phosphate <=> 5-Phospho-alpha-D-ribose 1-diphosphate. ATP + D-Ribose 5-phosphate <=> AMP + 5-Phospho-alpha-D-ribose 1-diphosphate (R01049, EC 2.7.6.1). Catalysed by ribose-phosphate pyrophosphokinase: PVX_116490, PVX_116620.
  L-Serine <=> 5,10-Methylenetetrahydromethanopterin. L-Serine + 5,6,7,8-Tetrahydromethanopterin <=> 5,10-Methylenetetrahydromethanopterin + Glycine + H2O (R09099, EC 2.1.2.1). Catalysed by glycine hydroxymethyltransferase: PVX_100730.
  2-Phospho-D-glycerate <=> 3-Phospho-D-glycerate (R01518, EC 5.4.2.11). Catalysed by 2,3-bisphosphoglycerate-dependent phosphoglycerate mutase: PVX_091640.
  alpha-D-Glucose 6-phosphate <=> beta-D-Fructose 6-phosphate (R02740, EC 5.3.1.9). Catalysed by glucose-6-phosphate isomerase: PVX_084735.
  Allantoate <=> (S)-Ureidoglycolate + Urea. Allantoate + H2O <=> (S)-Ureidoglycolate + Urea (R02422, EC 3.5.3.4). Catalysed by allantoicase: PVX_118465.
  Ammonia <=> L-Glutamine. ATP + L-Glutamate + Ammonia <=> ADP + Orthophosphate + L-Glutamine (R00253, EC 6.3.1.2). Catalysed by glutamine synthetase: PVX_099540.
  Thiosulfate <=> Sulfite. Thiosulfate + Cyanide ion <=> Sulfite + Thiocyanate (R01931, EC 2.8.1.1). Catalysed by thiosulfate/3-mercaptopyruvate sulfurtransferase: PVX_084355.
  D-Glucose 1-phosphate <=> UDP-glucose. UTP + D-Glucose 1-phosphate <=> Diphosphate + UDP-glucose (R00289, EC 2.7.7.64). Catalysed by UDP-sugar pyrophosphorylase: PVX_080375.
  D-Fructose 1-phosphate <=> Glycerone phosphate. D-Fructose 1-phosphate <=> Glycerone phosphate + D-Glyceraldehyde (R02568, EC 4.1.2.13). Catalysed by fructose-bisphosphate aldolase, class I: PVX_118255.
  beta-D-Glucose <=> beta-D-Glucose 6-phosphate. ATP + beta-D-Glucose <=> ADP + beta-D-Glucose 6-phosphate (R01600, EC 2.7.1.1). Catalysed by hexokinase: PVX_114315.
  alpha-D-Glucose <=> alpha-D-Glucose 6-phosphate. ATP + alpha-D-Glucose <=> ADP + alpha-D-Glucose 6-phosphate (R01786, EC 2.7.1.1). Catalysed by hexokinase: PVX_114315.
  D-Glucose 1-phosphate <=> alpha-D-Glucose 6-phosphate (R00959, EC 5.4.2.2). Catalysed by phosphoglucomutase: PVX_094845.
  Benzoyl phosphate <=> Benzoate. Benzoyl phosphate + H2O <=> Benzoate + Orthophosphate (R01421, EC 3.6.1.7). Catalysed by acylphosphatase: PVX_091225.
  D-Glucuronate 1-phosphate <=> UDP-glucuronate. UTP + D-Glucuronate 1-phosphate <=> Diphosphate + UDP-glucuronate (R01381, EC 2.7.7.64). Catalysed by UDP-sugar pyrophosphorylase: PVX_080375.

## Modules complete in this genome
  Pentose phosphate pathway, oxidative phase, glucose-6P => ribulose-5P (M00006)
